Pentose phosphate pathway in Levilactobacillus namurensis str. Chizuka 01
Subsystem of Lactobacillus namurensis str. Chizuka 01 (Tjmoutinho/Lactobacillus), a genome-scale metabolic model of Levilactobacillus namurensis str. Chizuka 01. It holds 15 reactions and 22 genes.
The model file names no subsystems; reactions are grouped by the subsystem or pathway that their identifiers have in BiGG, VMH, KEGG or MetaCyc, so a group may be only a fragment of its pathway.

reaction | equation | compartment | EC | gene rule | PMID
rxn00772_c: ATP:D-ribose 5-phosphotransferase | ATP + D-Ribose <=> ADP + H+ + ribose-5-phosphate | cytosol | 2.7.1.15 | 1302286_._3_._peg_._96 | -
rxn00770_c: ATP:D-ribose-5-phosphate diphosphotransferase | ATP + ribose-5-phosphate <=> AMP + H+ + PRPP | cytosol | 2.7.6.1 | 1302286_._3_._peg_._2030 or 1302286_._3_._peg_._87 | -
rxn01200_c: Sedoheptulose-7-phosphate:D-glyceraldehyde-3-phosphate glycolaldehyde transferase | Glyceraldehyde3-phosphate + Sedoheptulose7-phosphate <=> ribose-5-phosphate + D-Xylulose5-phosphate | cytosol | 2.2.1.1 | 1302286_._3_._peg_._97 | -
rxn00778_c: D-Ribose 1,5-phosphomutase | Ribose 1-phosphate <=> ribose-5-phosphate | cytosol | 5.4.2.2, 5.4.2.7 | (1302286_._3_._peg_._1278 or 1302286_._3_._peg_._1284) or (1302286_._3_._peg_._10 or 1302286_._3_._peg_._684) | -
rxn01116_c: D-Ribulose-5-phosphate 3-epimerase | D-Ribulose5-phosphate <=> D-Xylulose5-phosphate | cytosol | 5.1.3.1 | 1302286_._3_._peg_._490 | -
rxn01187_c: D-Xylulose 5-phosphate D-glyceraldehyde-3-phosphate-lyase (adding phosphate; acetyl-phosphate-forming) | Phosphate + D-Xylulose5-phosphate => H2O + Glyceraldehyde3-phosphate + Acetylphosphate | cytosol | 4.1.2.22, 4.1.2.9 | 1302286_._3_._peg_._1139 or 1302286_._3_._peg_._1836 or 1302286_._3_._peg_._53 or 1302286_._3_._peg_._54 | -
rxn01333_c: sedoheptulose-7-phosphate:D-glyceraldehyde-3-phosphate glyceronetransferase | Glyceraldehyde3-phosphate + Sedoheptulose7-phosphate <=> D-fructose-6-phosphate + D-Erythrose4-phosphate | cytosol | 2.2.1.2 | 1302286_._3_._peg_._264 | -
rxn00784_c: 2-deoxy-D-ribose-5-phosphate acetaldehyde-lyase (D-glyceraldehyde-3-phosphate-forming) | deoxyribose-5-phosphate <=> Acetaldehyde + Glyceraldehyde3-phosphate | cytosol | 4.1.2.4 | 1302286_._3_._peg_._1283 | -
rxn01123_c: ATP:2-dehydro-3-deoxy-D-gluconate 6-phosphotransferase | ATP + 2-keto-3-deoxygluconate <=> ADP + H+ + 2-Keto-3-deoxy-6-phosphogluconate | cytosol | 2.7.1.178, 2.7.1.45 | 1302286_._3_._peg_._1255 or 1302286_._3_._peg_._671 | -
rxn01986_c: 2-Deoxy-D-ribose 1-phosphate 1,5-phosphomutase | deoxyribose-1-phosphate <=> deoxyribose-5-phosphate | cytosol | 5.4.2.7 | 1302286_._3_._peg_._1278 or 1302286_._3_._peg_._1284 | -
rxn01987_c: Deoxyribokinase | ADP + H+ + deoxyribose-5-phosphate <=> ATP + Thyminose | cytosol | 2.7.1.15 | 1302286_._3_._peg_._96 | -
rxn01275_c: ATP:D-Gluconate 6-phosphotransferase | ATP + GLCN <=> ADP + H+ + 6-Phospho-D-gluconate | cytosol | 2.7.1.12 | 1302286_._3_._peg_._2178 or 1302286_._3_._peg_._2178 | -
rxn01115_c: 6-Phospho-D-gluconate:NADP+ 2-oxidoreductase (decarboxylating) | NADP + 6-Phospho-D-gluconate => NADPH + CO2 + D-Ribulose5-phosphate | cytosol | 1.1.1.351, 1.1.1.44 | 1302286_._3_._peg_._1072 or 1302286_._3_._peg_._148 | -
rxn01975_c: beta-D-Glucose-6-phosphate:NADP+ 1-oxoreductase | NADP + beta-D-Glucose 6-phosphate <=> NADPH + H+ + 6-phospho-D-glucono-1-5-lactone | cytosol | 1.1.1.49 | 1302286_._3_._peg_._1074 | -
rxn01476_c: 6-Phospho-D-glucono-1,5-lactone lactonohydrolase | H2O + 6-phospho-D-glucono-1-5-lactone => H+ + 6-Phospho-D-gluconate | cytosol | 3.1.1.31 | 1302286_._3_._peg_._721 | -

Genes: 1302286_._3_._peg_._96, 1302286_._3_._peg_._1255, 1302286_._3_._peg_._671, 1302286_._3_._peg_._490, 1302286_._3_._peg_._721, 1302286_._3_._peg_._264, 1302286_._3_._peg_._1278, 1302286_._3_._peg_._1284, 1302286_._3_._peg_._1283, 1302286_._3_._peg_._2030, 1302286_._3_._peg_._87, 1302286_._3_._peg_._1072, 1302286_._3_._peg_._148, 1302286_._3_._peg_._1139, 1302286_._3_._peg_._1836, 1302286_._3_._peg_._53, 1302286_._3_._peg_._54, 1302286_._3_._peg_._97, 1302286_._3_._peg_._2178, 1302286_._3_._peg_._1074, 1302286_._3_._peg_._10, 1302286_._3_._peg_._684